A KEGG organism pathway
Organism: Gordonia alkanivorans (Prokaryotes > Bacteria > Actinomycetota > Gordonia) (part 7 of 9)
Derived from the reference map by orthology, which does not show that the pathway is active here.

Further reactions:
- Acetaldehyde <=> Acetate. Acetaldehyde + NAD+ + H2O <=> Acetate + NADH + H+ (R00710, EC 1.2.1.3). Catalysed by aldehyde dehydrogenase (NAD+): C5O27_00625, C5O27_01825, C5O27_01930, C5O27_07060, C5O27_07415, C5O27_08705, C5O27_19820.
- Acetaldehyde <=> Acetate. Acetaldehyde + NADP+ + H2O <=> Acetate + NADPH + H+ (R00711, EC 1.2.1.-). Catalysed by aldehyde dehydrogenase: C5O27_04150.
- Acetyl phosphate <=> Acetate. Acetyl phosphate + H2O <=> Acetate + Orthophosphate (R00317, EC 3.6.1.7). Catalysed by acylphosphatase: C5O27_13180.
- Pyruvate <=> Acetyl-CoA. Pyruvate + CoA + NAD+ <=> Acetyl-CoA + CO2 + NADH + H+ (R00209, EC 1.2.1.104). Catalysed by pyruvate dehydrogenase E1 component: C5O27_00260, aceE (C5O27_12005); dihydrolipoyl dehydrogenase: lpdA; pyruvate dehydrogenase E2 component (dihydrolipoyllysine-residue acetyltransferase): sucB (C5O27_12185).
- Pyruvate <=> (S)-Lactate. (S)-Lactate + NAD+ <=> Pyruvate + NADH + H+ (R00703, EC 1.1.1.27). Catalysed by L-lactate dehydrogenase: C5O27_22035.
- Pyruvate <=> L-Cysteine. L-Cysteine + H2O <=> Hydrogen sulfide + Pyruvate + Ammonia (R00782, EC 4.4.1.13). Catalysed by cysteine-S-conjugate beta-lyase: C5O27_04990.
- L-Cystine <=> Thiocysteine. L-Cystine + H2O <=> Pyruvate + Ammonia + Thiocysteine (R02408, EC 4.4.1.13). Catalysed by cysteine-S-conjugate beta-lyase: C5O27_04990.
- D-Alanine <=> D-Alanyl-D-alanine. ATP + 2 D-Alanine <=> ADP + Orthophosphate + D-Alanyl-D-alanine (R01150, EC 6.3.2.4). Catalysed by D-alanine-D-alanine ligase: C5O27_03125.
- Pyruvate <=> Mercaptopyruvate. Mercaptopyruvate + Thioredoxin <=> Hydrogen sulfide + Pyruvate + Thioredoxin disulfide (R03105, EC 2.8.1.2). Catalysed by thiosulfate/3-mercaptopyruvate sulfurtransferase: C5O27_06865, C5O27_07400, C5O27_08345, C5O27_14125, C5O27_18790.
- Pyruvate <=> Acetate. Pyruvate + Ubiquinone + H2O <=> Acetate + Ubiquinol + CO2 (R03145, EC 1.2.5.1). Catalysed by pyruvate dehydrogenase (quinone): C5O27_16990.
- L-Cysteine + [Enzyme]-cysteine <=> [Enzyme]-S-sulfanylcysteine. [Enzyme]-cysteine + L-Cysteine <=> [Enzyme]-S-sulfanylcysteine + L-Alanine (R07460, EC 2.8.1.7). Catalysed by cysteine desulfurase: C5O27_11220.
- 3-Sulfino-L-alanine <=> Hypotaurine. 3-Sulfino-L-alanine <=> Hypotaurine + CO2 (R02466, EC 4.1.1.15). Catalysed by glutamate decarboxylase: C5O27_03105.
- Taurine <=> L-Cysteate. L-Cysteate <=> Taurine + CO2 (R01682, EC 4.1.1.15). Catalysed by glutamate decarboxylase: C5O27_03105.
- Phosphoenolpyruvate <=> Pyruvate. Nucleoside triphosphate + Pyruvate <=> NDP + Phosphoenolpyruvate (R02320, EC 2.7.1.40). Catalysed by pyruvate kinase: C5O27_11765, pyk.
- Phosphoenolpyruvate <=> Enolpyruvoyl-2-diphospho-5'-guanosine. Phosphoenolpyruvate + GTP <=> Enolpyruvoyl-2-diphospho-5'-guanosine + Diphosphate (R12646, EC 2.7.7.105). Catalysed by 2-phospho-L-lactate/phosphoenolpyruvate guanylyltransferase: cofC.
- Enolpyruvoyl-2-diphospho-5'-guanosine <=> Dehydro coenzyme F420-0. Enolpyruvoyl-2-diphospho-5'-guanosine + 7,8-Didemethyl-8-hydroxy-5-deazariboflavin <=> GMP + Dehydro coenzyme F420-0 (R12648, EC 2.7.8.28). Catalysed by LPPG:FO 2-phospho-L-lactate transferase: C5O27_11010.
- Dehydro coenzyme F420-0 <=> Coenzyme F420-0. Coenzyme F420-0 + FMN <=> Dehydro coenzyme F420-0 + Reduced FMN (R12720, EC 1.3.8.17). Catalysed by dehydro coenzyme F420 reductase / coenzyme F420-0:L-glutamate ligase / coenzyme F420-1:gamma-L-glutamate ligase: C5O27_11005.
- Oxaloacetate <=> L-Aspartate. L-Aspartate + H2O + Oxygen <=> Oxaloacetate + Ammonia + Hydrogen peroxide (R00357, EC 1.4.3.16). Catalysed by L-aspartate oxidase: nadB.
- 2-Oxoglutarate <=> Succinyl-CoA. 2-Oxoglutarate + CoA + NAD+ <=> Succinyl-CoA + CO2 + NADH + H+ (R08549, EC 1.2.1.105). Catalysed by dihydrolipoyl dehydrogenase: lpdA; multifunctional 2-oxoglutarate metabolism enzyme: kgd.
- D-Glutamate <=> D-Glutamine. D-Glutamine + H2O <=> D-Glutamate + Ammonia (R01579, EC 3.5.1.2). Catalysed by glutaminase: glsA; phosphoribosylformylglycinamidine synthase subunit PurQ / glutaminase: C5O27_01155.
- (3S)-Citramalyl-CoA <=> Itaconyl-CoA. (3S)-Citramalyl-CoA <=> Itaconyl-CoA + H2O (R02491, EC 4.2.1.56). Catalysed by itaconyl-CoA hydratase: C5O27_04375.
- (3S)-Citramalyl-CoA <=> (S)-2-Methylmalate. Succinyl-CoA + (S)-2-Methylmalate <=> Succinate + (3S)-Citramalyl-CoA (R03154, EC 2.8.3.22). Catalysed by itaconate CoA-transferase: C5O27_05555.
- Lanosterol <=> 4,4-Dimethyl-5alpha-cholesta-8,14,24-trien-3beta-ol. Lanosterol + 6 Reduced ferredoxin + 6 H+ + 3 Oxygen <=> 4,4-Dimethyl-5alpha-cholesta-8,14,24-trien-3beta-ol + Formate + 6 Oxidized ferredoxin + 4 H2O (R12323, EC 1.14.15.36). Catalysed by sterol 14alpha-demethylase: C5O27_08725.
- 2-Methylpropanoyl-CoA <=> 2-Methylprop-2-enoyl-CoA. 2-Methylpropanoyl-CoA + Acceptor <=> 2-Methylprop-2-enoyl-CoA + Reduced acceptor (R02661, EC 1.3.8.5, 1.3.8.7). Catalysed by acyl-CoA dehydrogenase: C5O27_00930, C5O27_04830, C5O27_05655, C5O27_06005, C5O27_08785, C5O27_10150, C5O27_19455, C5O27_20855, C5O27_21420; short-chain 2-methylacyl-CoA dehydrogenase: C5O27_20825.
- 2-Methylprop-2-enoyl-CoA <=> (S)-3-Hydroxyisobutyryl-CoA. 2-Methylprop-2-enoyl-CoA + H2O <=> (S)-3-Hydroxyisobutyryl-CoA (R04224, EC 4.2.1.17). Catalysed by enoyl-CoA hydratase: C5O27_00920, C5O27_07320, C5O27_11145; 3-hydroxyacyl-CoA dehydrogenase / enoyl-CoA hydratase / 3-hydroxybutyryl-CoA epimerase: C5O27_06100.
- (S)-3-Hydroxyisobutyrate <=> (S)-Methylmalonate semialdehyde. (S)-3-Hydroxyisobutyrate + NAD+ <=> (S)-Methylmalonate semialdehyde + NADH + H+ (R05066, EC 1.1.1.31). Catalysed by 3-hydroxyisobutyrate dehydrogenase: mmsB (C5O27_08470), C5O27_08695.
- (S)-Methylmalonate semialdehyde <=> Propanoyl-CoA. (S)-Methylmalonate semialdehyde + CoA + NAD+ <=> Propanoyl-CoA + CO2 + NADH + H+ (R00935, EC 1.2.1.27). Catalysed by malonate-semialdehyde dehydrogenase (acetylating) / methylmalonate-semialdehyde dehydrogenase: mmsA.
- (S)-Methylmalonate semialdehyde <=> Methylmalonate. (S)-Methylmalonate semialdehyde + NAD+ + H2O <=> Methylmalonate + NADH + H+ (R03869, EC 1.2.1.3). Catalysed by aldehyde dehydrogenase (NAD+): C5O27_00625, C5O27_01825, C5O27_01930, C5O27_07060, C5O27_07415, C5O27_08705, C5O27_19820.
- 2-Phenylacetamide <=> Phenylacetic acid. 2-Phenylacetamide + H2O <=> Phenylacetic acid + Ammonia (R02540, EC 3.5.1.4). Catalysed by amidase: C5O27_01740, C5O27_05730.
- Phenylacetic acid <=> Phenylacetaldehyde. Phenylacetaldehyde + NAD+ + H2O <=> Phenylacetic acid + NADH + H+ (R02536, EC 1.2.1.39). Catalysed by phenylacetaldehyde dehydrogenase: C5O27_08815.
- L-Phenylalanine <=> 2-Phenylacetamide. L-Phenylalanine + Oxygen <=> 2-Phenylacetamide + CO2 (R00698, EC 1.11.1.21). Catalysed by catalase-peroxidase: katG (C5O27_07500), katG (C5O27_16605).
- 4-Hydroxyphenylacetaldehyde <=> 4-Hydroxyphenylacetate. 4-Hydroxyphenylacetaldehyde + NAD+ + H2O <=> 4-Hydroxyphenylacetate + NADH + H+ (R02695, EC 1.2.1.39). Catalysed by phenylacetaldehyde dehydrogenase: C5O27_08815.
- 4-Hydroxyphenylacetate <=> 3,4-Dihydroxyphenylacetate. 4-Hydroxyphenylacetate + Oxygen + NADH + H+ <=> 3,4-Dihydroxyphenylacetate + NAD+ + H2O (R02698, EC 1.14.14.9). Catalysed by 4-hydroxyphenylacetate 3-monooxygenase: C5O27_20160.
- Mandelonitrile <=> Prunasin. Prunasin + H2O <=> Mandelonitrile + D-Glucose (R02558, EC 3.2.1.21). Catalysed by beta-glucosidase: C5O27_20510.
- Prunasin <=> Amygdalin. Prunasin + D-Glucose <=> Amygdalin + H2O (R02985, EC 3.2.1.21). Catalysed by beta-glucosidase: C5O27_20510.
- Quercetin <=> Isoquercitrin. Isoquercitrin + H2O <=> Quercetin + beta-D-Glucose (R13065, EC 3.2.1.21). Catalysed by beta-glucosidase: C5O27_20510.
- 4-Coumaryl alcohol <=> p-Hydroxyphenyl lignin (R04007, EC 1.11.1.21). Catalysed by catalase-peroxidase: katG.
- Coniferyl alcohol <=> Guaiacyl lignin (R02596, EC 1.11.1.21). Catalysed by catalase-peroxidase: katG.
- Sinapyl alcohol <=> Syringyl lignin (R03919, EC 1.11.1.21). Catalysed by catalase-peroxidase: katG.
- Itaconate <=> Itaconyl-CoA. ATP + Itaconate + CoA <=> ADP + Orthophosphate + Itaconyl-CoA (R02404, EC 6.2.1.5). Catalysed by succinyl-CoA synthetase alpha subunit: C5O27_20935; succinyl-CoA synthetase beta subunit: C5O27_20940.
- Itaconate <=> Itaconyl-CoA. Succinyl-CoA + Itaconate <=> Succinate + Itaconyl-CoA (R02407, EC 2.8.3.-). Catalysed by itaconate CoA-transferase: C5O27_05555.
- D-Fructose 6-phosphate <=> D-Fructose 1,6-bisphosphate. Diphosphate + D-Fructose 6-phosphate <=> Orthophosphate + D-Fructose 1,6-bisphosphate (R00764, EC 2.7.1.90). Catalysed by ATP-dependent phosphofructokinase / diphosphate-dependent phosphofructokinase: C5O27_11290.
- GTP <=> GMP. GTP + H2O <=> GMP + Diphosphate (R00426, EC 3.6.1.9). Catalysed by nucleoside triphosphate diphosphatase: C5O27_20055.
- GTP <=> Guanosine 3'-diphosphate 5'-triphosphate. ATP + GTP <=> AMP + Guanosine 3'-diphosphate 5'-triphosphate (R00429, EC 2.7.6.5). Catalysed by GTP diphosphokinase / guanosine-3',5'-bis(diphosphate) 3'-diphosphatase: C5O27_14330.
- Guanosine 3'-diphosphate 5'-triphosphate <=> Guanosine 3',5'-bis(diphosphate). Guanosine 3'-diphosphate 5'-triphosphate + H2O <=> Guanosine 3',5'-bis(diphosphate) + Orthophosphate (R03409, EC 3.6.1.11, 3.6.1.40). Catalysed by exopolyphosphatase / guanosine-5'-triphosphate,3'-diphosphate pyrophosphatase: C5O27_00310, C5O27_19980.
- Guanosine 3',5'-bis(diphosphate) <=> GDP. Guanosine 3',5'-bis(diphosphate) + H2O <=> GDP + Diphosphate (R00336, EC 3.1.7.2). Catalysed by GTP diphosphokinase / guanosine-3',5'-bis(diphosphate) 3'-diphosphatase: C5O27_14330.
- GDP <=> GTP. GTP + Pyruvate <=> GDP + Phosphoenolpyruvate (R00430, EC 2.7.1.40). Catalysed by pyruvate kinase: C5O27_11765, pyk.
- GTP <=> 3',5'-Cyclic GMP. GTP <=> 3',5'-Cyclic GMP + Diphosphate (R00434, EC 4.6.1.1). Catalysed by adenylate cyclase: C5O27_02400, C5O27_06085, C5O27_21655.
- Guanosine <=> Guanine. Guanosine + H2O <=> Guanine + D-Ribose (R01677, EC 3.2.2.1). Catalysed by purine nucleosidase: C5O27_14885.
- Guanine <=> GMP. GMP + Diphosphate <=> Guanine + 5-Phospho-alpha-D-ribose 1-diphosphate (R01229, EC 2.4.2.8). Catalysed by hypoxanthine phosphoribosyltransferase: hpt (C5O27_07935).
- Xanthosine <=> Xanthine. Xanthosine + H2O <=> Xanthine + D-Ribose (R02143, EC 3.2.2.1). Catalysed by purine nucleosidase: C5O27_14885.
- Xanthine <=> Xanthosine 5'-phosphate. Xanthosine 5'-phosphate + Diphosphate <=> Xanthine + 5-Phospho-alpha-D-ribose 1-diphosphate (R02142, EC 2.4.2.8). Catalysed by hypoxanthine phosphoribosyltransferase: hpt.
- Xanthosine 5'-phosphate <=> Xanthosine. Xanthosine 5'-phosphate + H2O <=> Xanthosine + Orthophosphate (R02719, EC 3.1.3.5). Catalysed by 5'-nucleotidase: C5O27_18825; 5'/3'-nucleotidase: C5O27_07080.
- Xanthosine <=> Xanthine. Xanthosine + Orthophosphate <=> Xanthine + alpha-D-Ribose 1-phosphate (R02297, EC 2.4.2.1). Catalysed by purine-nucleoside phosphorylase: C5O27_19020; purine/pyrimidine-nucleoside phosphorylase: C5O27_14635.
- dGTP <=> dGMP. dGTP + H2O <=> dGMP + Diphosphate (R01855, EC 3.6.1.-). Catalysed by XTP/dITP diphosphohydrolase: rdgB (C5O27_18145).
- dGTP <=> Deoxyguanosine. dGTP + H2O <=> Deoxyguanosine + Triphosphate (R01856, EC 3.1.5.1). Catalysed by dGTPase: C5O27_11810.
- Deoxyguanosine <=> dGMP. dGMP + H2O <=> Deoxyguanosine + Orthophosphate (R01968, EC 3.1.3.5). Catalysed by 5'-nucleotidase: C5O27_18825; 5'/3'-nucleotidase: C5O27_07080.
- Deoxyguanosine <=> Guanine. Deoxyguanosine + Orthophosphate <=> Guanine + 2-Deoxy-D-ribose 1-phosphate (R01969, EC 2.4.2.1). Catalysed by purine-nucleoside phosphorylase: C5O27_19020.
- Dihydrofolate <=> Folate. Dihydrofolate + NAD+ <=> Folate + NADH + H+ (R02235, EC 1.5.1.3). Catalysed by dihydrofolate reductase: C5O27_13685.
- Folate <=> Tetrahydrofolate. Tetrahydrofolate + 2 NAD+ <=> Folate + 2 NADH + 2 H+ (R00937, EC 1.5.1.3). Catalysed by dihydrofolate reductase: C5O27_13685.
- Tetrahydrofolate <=> 10-Formyltetrahydrofolate. 10-Formyltetrahydrofolate + H2O <=> Formate + Tetrahydrofolate (R00944, EC 3.5.1.10). Catalysed by formyltetrahydrofolate deformylase: purU (C5O27_01375).
- Folinic acid <=> 5,10-Methenyltetrahydrofolate. ATP + Folinic acid + H+ <=> ADP + Orthophosphate + 5,10-Methenyltetrahydrofolate (R02301, EC 6.3.3.2). Catalysed by 5-formyltetrahydrofolate cyclo-ligase: C5O27_20575.
- Tetrahydrofolate <=> 10-Formyltetrahydrofolate. L-Methionyl-tRNA + 10-Formyltetrahydrofolate <=> Tetrahydrofolate + N-Formylmethionyl-tRNA (R03940, EC 2.1.2.9). Catalysed by methionyl-tRNA formyltransferase: C5O27_14515.
- Tetrahydrofolate <=> 5,10-Methenyltetrahydrofolate. 5'-Phosphoribosylglycinamide + 5,10-Methenyltetrahydrofolate + H2O <=> 5'-Phosphoribosyl-N-formylglycinamide + Tetrahydrofolate (R04326, EC 2.1.2.2). Catalysed by phosphoribosylglycinamide formyltransferase 1: C5O27_20790.
- Folate <=> Tetrahydrofolate. Tetrahydrofolate + 2 NADP+ <=> Folate + 2 NADPH + 2 H+ (R00940, EC 1.5.1.3). Catalysed by dihydrofolate reductase: C5O27_13685.
- Dihydrofolate <=> Folate. Dihydrofolate + NADP+ <=> Folate + NADPH + H+ (R02236, EC 1.5.1.3). Catalysed by dihydrofolate reductase: C5O27_13685.
- L-Methionine <=> Methanethiol. O-Acetyl-L-homoserine + Methanethiol <=> L-Methionine + Acetate (R00651, EC 2.5.1.49). Catalysed by O-acetylhomoserine (thiol)-lyase: C5O27_19170.
- Thiosulfate <=> Sulfite. Thiosulfate + Cyanide ion <=> Sulfite + Thiocyanate (R01931, EC 2.8.1.1). Catalysed by thiosulfate/3-mercaptopyruvate sulfurtransferase: C5O27_06865, C5O27_07400, C5O27_08345, C5O27_14125, C5O27_18790.
- Adenylyl sulfate <=> P1,P4-Bis(5'-adenosyl)tetraphosphate. Adenylyl sulfate + ATP <=> Sulfate + P1,P4-Bis(5'-adenosyl)tetraphosphate (R01618, EC 2.7.7.53). Catalysed by ATP adenylyltransferase: C5O27_14230.
- AMP <=> Adenosine. ATP + Adenosine <=> ADP + AMP (R00185, EC 2.7.1.20). Catalysed by adenosine kinase: C5O27_12230.
- Adenosine <=> Adenine. Adenosine + H2O <=> Adenine + D-Ribose (R01245, EC 3.2.2.1). Catalysed by purine nucleosidase: C5O27_14885.
- Adenosine <=> Adenine. Adenosine + Orthophosphate <=> Adenine + alpha-D-Ribose 1-phosphate (R01561, EC 2.4.2.1). Catalysed by purine-nucleoside phosphorylase: C5O27_19020; purine-nucleoside/S-methyl-5'-thioadenosine phosphorylase / adenosine deaminase: pgeF; purine/pyrimidine-nucleoside phosphorylase: C5O27_14635.
- AMP <=> Adenine. AMP + Diphosphate <=> Adenine + 5-Phospho-alpha-D-ribose 1-diphosphate (R00190, EC 2.4.2.7). Catalysed by adenine phosphoribosyltransferase: C5O27_14325.
- P1,P4-Bis(5'-adenosyl)tetraphosphate <=> ADP. ADP + ATP <=> Orthophosphate + P1,P4-Bis(5'-adenosyl)tetraphosphate (R00126, EC 2.7.7.53). Catalysed by ATP adenylyltransferase: C5O27_14230.
- ATP <=> AMP. ATP + H2O <=> AMP + Diphosphate (R00087, EC 3.6.1.9). Catalysed by nucleoside triphosphate diphosphatase: C5O27_20055.
- ATP <=> 3',5'-Cyclic AMP. ATP <=> 3',5'-Cyclic AMP + Diphosphate (R00089, EC 4.6.1.1). Catalysed by adenylate cyclase: C5O27_02400, C5O27_06085, C5O27_21655.
- 3',5'-Cyclic AMP <=> AMP. 3',5'-Cyclic AMP + H2O <=> AMP (R00191, EC 3.1.4.53). Catalysed by 3',5'-cyclic-AMP phosphodiesterase: C5O27_05880.
- dATP <=> dADP. dATP + Pyruvate <=> dADP + Phosphoenolpyruvate (R01138, EC 2.7.1.40). Catalysed by pyruvate kinase: C5O27_11765, pyk.
- dADP <=> dAMP. ATP + dAMP <=> ADP + dADP (R01547, EC 2.7.4.3). Catalysed by adenylate kinase: C5O27_09400.
- dAMP <=> Deoxyadenosine. dAMP + H2O <=> Deoxyadenosine + Orthophosphate (R02088, EC 3.1.3.5). Catalysed by 5'-nucleotidase: C5O27_18825; 5'/3'-nucleotidase: C5O27_07080.
- Deoxyadenosine <=> Deoxyinosine. Deoxyadenosine + H2O <=> Deoxyinosine + Ammonia (R02556, EC 3.5.4.4). Catalysed by adenosine deaminase: C5O27_19050.
- Deoxyadenosine <=> Adenine. Deoxyadenosine + Orthophosphate <=> Adenine + 2-Deoxy-D-ribose 1-phosphate (R02557, EC 2.4.2.1). Catalysed by purine-nucleoside phosphorylase: C5O27_19020.
- Dimethyl sulfone <=> Methanesulfonic acid. Dimethyl sulfone + 2 Reduced FMN + 2 Oxygen <=> Methanesulfonic acid + Formaldehyde + 2 FMN + 2 H2O (R10203, EC 1.14.14.35). Catalysed by dimethylsulfone monooxygenase: sfnG (C5O27_19945).
- Methanesulfonic acid <=> Sulfite. Methanesulfonic acid + Reduced FMN + Oxygen <=> FMN + Sulfite + H2O + Formaldehyde (R10206, EC 1.14.14.34, 1.14.14.5). Catalysed by FMN reductase: C5O27_09205; alkanesulfonate monooxygenase: C5O27_19950.
- Methanethiol <=> Dimethyl sulfide. S-Adenosyl-L-methionine + Methanethiol <=> S-Adenosyl-L-homocysteine + Dimethyl sulfide (R11546, EC 2.1.1.334). Catalysed by methanethiol S-methyltransferase: C5O27_11580.
- Cob(I)yrinate a,c diamide <=> Adenosyl cobyrinate a,c diamide. Cob(I)yrinate a,c diamide + ATP <=> Adenosyl cobyrinate a,c diamide + Triphosphate (R05220, EC 2.5.1.17). Catalysed by cob(I)alamin adenosyltransferase: C5O27_18330; cob(I)alamin adenosyltransferase: cobO.
- 1-(5'-Phosphoribosyl)-5-amino-4-imidazolecarboxamide <=> 5-Amino-4-imidazolecarboxyamide. 1-(5'-Phosphoribosyl)-5-amino-4-imidazolecarboxamide + Diphosphate <=> 5-Amino-4-imidazolecarboxyamide + 5-Phospho-alpha-D-ribose 1-diphosphate (R04378, EC 2.4.2.7). Catalysed by adenine phosphoribosyltransferase: C5O27_14325.
- Inosine <=> Hypoxanthine. Inosine + H2O <=> Hypoxanthine + D-Ribose (R01770, EC 3.2.2.1). Catalysed by purine nucleosidase: C5O27_14885.
- Hypoxanthine <=> Deoxyinosine. Deoxyinosine + Orthophosphate <=> Hypoxanthine + 2-Deoxy-D-ribose 1-phosphate (R02748, EC 2.4.2.1). Catalysed by purine-nucleoside phosphorylase: C5O27_19020.
- IMP <=> Hypoxanthine. IMP + Diphosphate <=> Hypoxanthine + 5-Phospho-alpha-D-ribose 1-diphosphate (R01132, EC 2.4.2.8). Catalysed by hypoxanthine phosphoribosyltransferase: hpt.
- IMP <=> GMP. IMP + Ammonia + NADP+ <=> GMP + NADPH + H+ (R01134, EC 1.7.1.7). Catalysed by GMP reductase: C5O27_16785.
- Dimethylallyl diphosphate <=> tRNA containing 6-isopentenyladenosine. Dimethylallyl diphosphate + tRNA adenine <=> Diphosphate + tRNA containing 6-isopentenyladenosine (R01122, EC 2.5.1.75). Catalysed by tRNA dimethylallyltransferase: C5O27_13830.
- 3-Methyl-2-oxobutanoic acid <=> L-Valine. L-Valine + Pyruvate <=> 3-Methyl-2-oxobutanoic acid + L-Alanine (R01215, EC 2.6.1.66). Catalysed by alanine-synthesizing transaminase: C5O27_06780.
- D-Fructose <=> D-Fructose 6-phosphate. ATP + D-Fructose <=> ADP + D-Fructose 6-phosphate (R00760, EC 2.7.1.4). Catalysed by fructokinase: C5O27_21250.
- D-Fructose 1-phosphate <=> Glycerone phosphate. D-Fructose 1-phosphate <=> Glycerone phosphate + D-Glyceraldehyde (R02568, EC 4.1.2.13). Catalysed by fructose-bisphosphate aldolase, class II: C5O27_07740.
- D-Fructose 1-phosphate <=> D-Fructose 1,6-bisphosphate. ATP + D-Fructose 1-phosphate <=> ADP + D-Fructose 1,6-bisphosphate (R13203, EC 2.7.1.56). Catalysed by 1-phosphofructokinase: pfkB (C5O27_13855).
- D-Fructose <=> D-Fructose 1-phosphate. Protein N(pi)-phospho-L-histidine + D-Fructose <=> Protein histidine + D-Fructose 1-phosphate (R03232, EC 2.7.1.202). Catalysed by fructose PTS system EIIBC or EIIC component: C5O27_13850.
- beta-D-Glucose <=> beta-D-Glucose 6-phosphate. ATP + beta-D-Glucose <=> ADP + beta-D-Glucose 6-phosphate (R01600, EC 2.7.1.2). Catalysed by glucokinase: C5O27_12355.
- beta-D-Glucose <=> beta-D-Glucose 6-phosphate. Polyphosphate + beta-D-Glucose <=> Polyphosphate + beta-D-Glucose 6-phosphate (R02187, EC 2.7.1.63). Catalysed by polyphosphate glucokinase: C5O27_13980.
- CTP <=> CMP. CTP + H2O <=> CMP + Diphosphate (R00515, EC 3.6.1.9, 3.6.1.-). Catalysed by nucleoside triphosphate diphosphatase: C5O27_20055; nucleoside triphosphate pyrophosphatase: C5O27_18775.
- CMP <=> Cytidine. CMP + H2O <=> Cytidine + Orthophosphate (R00511, EC 3.1.3.5). Catalysed by 5'-nucleotidase: C5O27_18825; 5'/3'-nucleotidase: C5O27_07080.
- Cytidine <=> Uridine. Cytidine + H2O <=> Uridine + Ammonia (R01878, EC 3.5.4.5). Catalysed by cytidine deaminase: C5O27_19060.
- Uracil <=> Cytosine. Cytosine + H2O <=> Uracil + Ammonia (R00974, EC 3.5.4.1). Catalysed by cytosine/creatinine deaminase: C5O27_10550.
- Cytidine <=> Cytosine. Cytidine + Orthophosphate <=> Cytosine + alpha-D-Ribose 1-phosphate (R02296, EC 2.4.2.2). Catalysed by purine/pyrimidine-nucleoside phosphorylase: C5O27_14635.
- CDP <=> CMP. ATP + CMP <=> ADP + CDP (R00512, EC 2.7.4.25). Catalysed by CMP/dCMP kinase: C5O27_17195.
- dCTP <=> dUTP. dCTP + H2O <=> dUTP + Ammonia (R02325, EC 3.5.4.13). Catalysed by dCTP deaminase: C5O27_06740.
- dUDP <=> dUMP. ATP + dUMP <=> ADP + dUDP (R02098, EC 2.7.4.9). Catalysed by dTMP kinase: C5O27_09600.
- L-Serine <=> L-Cysteine. L-Serine + Hydrogen sulfide <=> L-Cysteine + H2O (R00891, EC 4.2.1.22). Catalysed by cystathionine beta-synthase: C5O27_19745.
- L-Serine <=> 5,10-Methylenetetrahydromethanopterin. L-Serine + 5,6,7,8-Tetrahydromethanopterin <=> 5,10-Methylenetetrahydromethanopterin + Glycine + H2O (R09099, EC 2.1.2.1). Catalysed by glycine hydroxymethyltransferase: C5O27_18390, C5O27_19600.
- Chitobiose <=> N-Acetyl-D-glucosamine. Chitobiose + H2O <=> 2 N-Acetyl-D-glucosamine (R00022, EC 3.2.1.52). Catalysed by beta-N-acetylhexosaminidase: C5O27_06355.
- Uroporphyrinogen I <=> Coproporphyrinogen I. Uroporphyrinogen I <=> Coproporphyrinogen I + 4 CO2 (R04972, EC 4.1.1.37). Catalysed by uroporphyrinogen decarboxylase: C5O27_14070.
- Protoporphyrin <=> Magnesium protoporphyrin. ATP + Protoporphyrin + Magnesium cation + H2O <=> ADP + Orthophosphate + Magnesium protoporphyrin + 2 H+ (R03877, EC 6.6.1.1). Catalysed by magnesium chelatase subunit D: C5O27_13475; magnesium chelatase subunit I: C5O27_20755.
- Heme <=> Heme O. Heme + H2O + trans,trans-Farnesyl diphosphate <=> Heme O + Diphosphate (R07411, EC 2.5.1.141). Catalysed by heme o synthase: C5O27_14665.
- Heme O <=> Heme A. Heme O + H2O + 2 Acceptor <=> Heme A + 2 Reduced acceptor (R07412, EC 1.17.99.9). Catalysed by heme a synthase: C5O27_14680.
- Heme <=> Biliverdin. Heme + 6 Reduced ferredoxin + 3 Oxygen + 6 H+ <=> Biliverdin + Fe2+ + CO + 6 Oxidized ferredoxin + 3 H2O (R11579, EC 1.14.15.20). Catalysed by heme oxygenase (biliverdin-producing, ferredoxin): C5O27_12145.
- Hydroxyproline <=> L-1-Pyrroline-3-hydroxy-5-carboxylate. Hydroxyproline + NAD+ <=> L-1-Pyrroline-3-hydroxy-5-carboxylate + NADH + H+ (R03291, EC 1.5.1.2). Catalysed by pyrroline-5-carboxylate reductase: proC.
- Hydroxyproline <=> L-1-Pyrroline-3-hydroxy-5-carboxylate. Hydroxyproline + NADP+ <=> L-1-Pyrroline-3-hydroxy-5-carboxylate + NADPH + H+ (R03293, EC 1.5.1.2). Catalysed by pyrroline-5-carboxylate reductase: proC.
- alpha-D-Ribose 1-phosphate <=> D-Ribose 5-phosphate (R01057, EC 5.4.2.2). Catalysed by phosphoglucomutase: C5O27_10280.
- UMP <=> UTP. UTP + H2O <=> UMP + Diphosphate (R00662, EC 3.6.1.9, 3.6.1.-). Catalysed by nucleoside triphosphate diphosphatase: C5O27_20055; nucleoside triphosphate pyrophosphatase: C5O27_18775.
- UMP <=> Uridine. UMP + H2O <=> Uridine + Orthophosphate (R00963, EC 3.1.3.5). Catalysed by 5'-nucleotidase: C5O27_18825; 5'/3'-nucleotidase: C5O27_07080.
- UMP <=> Uracil. UMP + Diphosphate <=> Uracil + 5-Phospho-alpha-D-ribose 1-diphosphate (R00966, EC 2.4.2.9). Catalysed by uracil phosphoribosyltransferase: C5O27_16620, C5O27_19030; pyrimidine operon attenuation protein / uracil phosphoribosyltransferase: C5O27_14450.
- Thiamin diphosphate <=> Thiamin monophosphate. Thiamin diphosphate + H2O <=> Thiamin monophosphate + Orthophosphate (R00615, EC 3.6.1.-). Catalysed by ribosome biogenesis GTPase / thiamine phosphate phosphatase: rsgA.
- Thiamin diphosphate <=> Thiamin triphosphate. Thiamin diphosphate + ADP <=> Thiamin triphosphate + AMP (R11319, EC 2.7.4.3). Catalysed by adenylate kinase: C5O27_09400.
- Inositol 1-phosphate <=> myo-Inositol. Inositol 1-phosphate + H2O <=> myo-Inositol + Orthophosphate (R01185, EC 3.1.3.25). Catalysed by myo-inositol-1(or 4)-monophosphatase: C5O27_13985, C5O27_17900.
- 1-Phosphatidyl-D-myo-inositol <=> Phosphatidyl-myo-inositol monomannoside. GDP-D-mannose + 1-Phosphatidyl-D-myo-inositol <=> GDP + Phosphatidyl-myo-inositol monomannoside (R12038, EC 2.4.1.345). Catalysed by phosphatidyl-myo-inositol alpha-mannosyltransferase: C5O27_14245.
- Triacylated phosphatidyl-myo-inositol monomannoside <=> Triacylated phosphatidyl-myo-inositol dimannoside. GDP-D-mannose + Triacylated phosphatidyl-myo-inositol monomannoside <=> GDP + Triacylated phosphatidyl-myo-inositol dimannoside (R12041, EC 2.4.1.346). Catalysed by phosphatidyl-myo-inositol dimannoside synthase: C5O27_12320.
- Phosphatidyl-myo-inositol monomannoside <=> Phosphatidyl-myo-inositol dimannoside. GDP-D-mannose + Phosphatidyl-myo-inositol monomannoside <=> GDP + Phosphatidyl-myo-inositol dimannoside (R12040, EC 2.4.1.346). Catalysed by phosphatidyl-myo-inositol dimannoside synthase: C5O27_12320.
- Menaquinone <=> Menaquinol. Menaquinone + H+ + NADH <=> Menaquinol + NAD+ (R02964, EC 1.6.5.2). Catalysed by NAD(P)H dehydrogenase (quinone): C5O27_04420; NAD(P)H dehydrogenase (quinone): C5O27_11925.
- 2-Polyprenyl-6-methoxy-1,4-benzoquinone <=> 2-Polyprenyl-3-methyl-6-methoxy-1,4-benzoquinone. 2-Polyprenyl-6-methoxy-1,4-benzoquinone + S-Adenosyl-L-methionine <=> 2-Polyprenyl-3-methyl-6-methoxy-1,4-benzoquinone + S-Adenosyl-L-homocysteine (R08774). Catalysed by demethylmenaquinone methyltransferase / 2-methoxy-6-polyprenyl-1,4-benzoquinol methylase: C5O27_22160.
- Links Ubiquinol and Ubiquinone. 2 Ubiquinol + Oxygen + 4 H+ <=> 2 Ubiquinone + 2 H2O + 4 H+ (R11325, EC 7.1.1.7). Catalysed by cytochrome bd ubiquinol oxidase subunit I: C5O27_00645; cytochrome bd ubiquinol oxidase subunit II: cydB (C5O27_00640).
- meso-2,6-Diaminoheptanedioate <=> UDP-N-acetylmuramoyl-L-alanyl-gamma-D-glutamyl-meso-2,6-diaminopimelate. ATP + UDP-N-acetylmuramoyl-L-alanyl-D-glutamate + meso-2,6-Diaminoheptanedioate <=> ADP + Orthophosphate + UDP-N-acetylmuramoyl-L-alanyl-gamma-D-glutamyl-meso-2,6-diaminopimelate (R02788, EC 6.3.2.13). Catalysed by UDP-N-acetylmuramoyl-L-alanyl-D-glutamate--2,6-diaminopimelate ligase: C5O27_12450.
- UDP-N-acetylmuramoyl-L-alanyl-gamma-D-glutamyl-meso-2,6-diaminopimelate <=> UDP-N-acetylmuramoyl-L-alanyl-D-glutamyl-6-carboxy-L-lysyl-D-alanyl-D-alanine. ATP + UDP-N-acetylmuramoyl-L-alanyl-gamma-D-glutamyl-meso-2,6-diaminopimelate + D-Alanyl-D-alanine <=> ADP + Orthophosphate + UDP-N-acetylmuramoyl-L-alanyl-D-glutamyl-6-carboxy-L-lysyl-D-alanyl-D-alanine (R04617, EC 6.3.2.10). Catalysed by UDP-N-acetylmuramoyl-tripeptide--D-alanyl-D-alanine ligase: C5O27_03120.
- UDP-N-acetylmuramoyl-L-alanyl-D-glutamyl-6-carboxy-L-lysyl-D-alanyl-D-alanine <=> Undecaprenyl-diphospho-N-acetylmuramoyl-L-alanyl-D-glutamyl-meso-2,6-diaminopimeloyl-D-alanyl-D-alanine. UDP-N-acetylmuramoyl-L-alanyl-D-glutamyl-6-carboxy-L-lysyl-D-alanyl-D-alanine + di-trans,poly-cis-Undecaprenyl phosphate <=> UMP + Undecaprenyl-diphospho-N-acetylmuramoyl-L-alanyl-D-glutamyl-meso-2,6-diaminopimeloyl-D-alanyl-D-alanine (R05630, EC 2.7.8.13). Catalysed by phospho-N-acetylmuramoyl-pentapeptide-transferase: C5O27_12460.

This pathway is Metabolic pathways - Gordonia alkanivorans.
KEGG pathway gav01100
